MCF7model (SysBioChalmers/EnzymeConstrained_humanModels): Transport, endoplasmic reticular
Organism: Homo sapiens
20 reactions and 6 genes.

- 7alpha,12alpha-dihydroxycholest-4-en-3-one [cytosol] <-> 7alpha,12alpha-dihydroxycholest-4-en-3-one [endoplasmic reticulum]. HMR_1593, no gene assigned.
- bilirubin [cytosol] <-> bilirubin [endoplasmic reticulum]. HMR_4765, no gene assigned.
- glucose-6-phosphate [cytosol] <-> glucose-6-phosphate [endoplasmic reticulum]. HMR_4856, encoded by GPI or SLC37A4.
- UDP-glucuronate [cytosol] + UMP [endoplasmic reticulum] <-> UDP-glucuronate [endoplasmic reticulum] + UMP [cytosol]. HMR_4880, encoded by SLC35D1.
- O2 [cytosol] <-> O2 [endoplasmic reticulum]. HMR_4894, no gene assigned.
- ADP [endoplasmic reticulum] + ATP [cytosol] -> ADP [cytosol] + ATP [endoplasmic reticulum]. HMR_4906, no gene assigned.
- formate [cytosol] <-> formate [endoplasmic reticulum]. HMR_4942, encoded by SLC19A1.
- glucose [cytosol] <-> glucose [endoplasmic reticulum]. HMR_5027, encoded by SLC2A1.
- PPi [cytosol] <-> PPi [endoplasmic reticulum]. HMR_5347, no gene assigned.
- glucose-6-phosphate [cytosol] + Pi [endoplasmic reticulum] -> glucose-6-phosphate [endoplasmic reticulum] + Pi [cytosol]. HMR_6386, encoded by SLC37A4.
- retinol [cytosol] <-> retinol [endoplasmic reticulum]. HMR 6629, no gene assigned.
- estradiol-17beta 3-glucuronide [cytosol] <-> estradiol-17beta 3-glucuronide [endoplasmic reticulum]. HMR_7649, encoded by SLCO4A1.
- estrone-glucuronide [cytosol] <-> estrone-glucuronide [endoplasmic reticulum]. HMR_7963, no gene assigned.
- androsterone-glucuronide [cytosol] <-> androsterone-glucuronide [endoplasmic reticulum]. HMR_7966, no gene assigned.
- 5alpha-dihydrotestosterone-glucuronide [cytosol] <-> 5alpha-dihydrotestosterone-glucuronide [endoplasmic reticulum]. HMR_7989, no gene assigned.
- testosterone glucuronide [cytosol] <-> testosterone glucuronide [endoplasmic reticulum]. HMR_8851, no gene assigned.
- leukotriene B4 [cytosol] <-> leukotriene B4 [endoplasmic reticulum]. HMR_8915, no gene assigned.
- cholesterol-ester pool [cytosol] <-> cholesterol-ester pool [endoplasmic reticulum]. HMR 0020, no gene assigned.
- NADP+ [endoplasmic reticulum] -> NADP+ [cytosol]. HMR_7778, no gene assigned.
- NADPH [cytosol] -> NADPH [endoplasmic reticulum]. HMR_7780, no gene assigned.